# Galactose metabolism - Legionella pneumophila subsp. pneumophila ATCC 43290 (serogroup 12)
KEGG pathway lpe00052
Organism: Legionella pneumophila subsp. pneumophila ATCC 43290 (serogroup 12) (Prokaryotes > Bacteria > other Gammaproteobacteria > Legionella)
Genes are placed on KEGG's reference pathway by orthology. The organism may not use every step.
Class: Metabolism > Carbohydrate metabolism

[Reactions]
  UDP-alpha-D-galactose <=> UDP-glucose. UDP-glucose <=> UDP-alpha-D-galactose (R00291, EC 5.1.3.2). Catalysed by UDP-glucose 4-epimerase: lp12_0850.
  D-Tagatose 6-phosphate <=> D-Tagatose 1,6-bisphosphate. D-Tagatose 6-phosphate + ATP <=> D-Tagatose 1,6-bisphosphate + ADP (R03236, EC 2.7.1.11). Catalysed by ATP-dependent phosphofructokinase / diphosphate-dependent phosphofructokinase: lp12_1852.
  alpha-D-Glucose <=> alpha-D-Glucose 6-phosphate. ATP + alpha-D-Glucose <=> ADP + alpha-D-Glucose 6-phosphate (R01786, EC 2.7.1.2). Catalysed by glucokinase: lp12_0422.
  D-Glucose 1-phosphate <=> alpha-D-Glucose 6-phosphate (R00959, EC 5.4.2.2). Catalysed by phosphomannomutase / phosphoglucomutase: lp12_2478.
